Ubiquinone and other terpenoid-quinone biosynthesis in Lactobacillus gasseri
Subsystem of Lactobacillus gasseri strain 494_LGAS (Tjmoutinho/Lactobacillus), a genome-scale metabolic model of Lactobacillus gasseri. It holds 7 reactions and 2 genes.
The model file names no subsystems; reactions are grouped by the subsystem or pathway that their identifiers have in BiGG, VMH, KEGG or MetaCyc, so a group may be only a fragment of its pathway.

- 2-Oxoglutarate + L-Tyrosine <=> L-Glutamate + p-hydroxyphenylpyruvate in the cytosol. L-Tyrosine:2-oxoglutarate aminotransferase (EC 2.6.1.1, 2.6.1.5, 2.6.1.57), encoded by 1596__SBML_DOT!SBML_DOT__peg_._3234 or 1596__SBML_DOT!SBML_DOT__peg_._3301.
- S-Adenosyl-L-methionine + 2-Octaprenyl-6-methoxy-1,4-benzoquinone => S-Adenosyl-homocysteine + H+ + 2-Octaprenyl-3-methyl-6-methoxy-1,4-benzoquinone in the cytosol. rxn03397_c (EC 2.1.1.201), no gene assigned.
- NADPH + O2 + H+ + 2-Octaprenyl-3-methyl-6-methoxy-1,4-benzoquinone => H2O + NADP + 2-Octaprenyl-3-methyl-5-hydroxy-6-methoxy-1,4-benzoquinone in the cytosol. 2-Octaprenyl-3-methyl-6-methoxy-1,4-benzoquinone ,NADPH2:oxygen oxidoreductase (EC 1.14.13.-), no gene assigned.
- S-Adenosyl-L-methionine + 2-Octaprenyl-3-methyl-5-hydroxy-6-methoxy-1,4-benzoquinone => S-Adenosyl-homocysteine + H+ + Ubiquinone-8 in the cytosol. 3-demethylubiquinone-9 3-o-methyltransferase (EC 2.1.1.64), no gene assigned.
- 4-Hydroxybenzoate + Farnesylfarnesylgeraniol => PPi + H+ + 3-Octaprenyl-4-hydroxybenzoate in the cytosol. all-trans-octaprenyl-diphosphate:4-hydroxybenzoate 3-octaprenyltransferase (EC 2.5.1.-, 2.5.1.39), no gene assigned.
- H+ + 3-Octaprenyl-4-hydroxybenzoate => CO2 + 2-Octaprenylphenol in the cytosol. 3-octaprenyl-4-hydroxybenzoate carboxy-lyase (EC 4.1.1.-), no gene assigned.
- S-Adenosyl-L-methionine + 2-Octaprenyl-6-hydroxyphenol => S-Adenosyl-homocysteine + H+ + 2-Octaprenyl-6-methoxyphenol in the cytosol. S-adenosyl-L-methionine:3-(all-trans-octaprenyl)benzene-1,2-diol 2-O-methyltransferase (EC 2.1.1.222), no gene assigned.

Genes: 1596__SBML_DOT!SBML_DOT__peg_._3234, 1596__SBML_DOT!SBML_DOT__peg_._3301